907.0 (lanl/friendlyNets): Reactions with no subsystem (part 2 of 2)
Organism: Megasphaera elsdenii
183 reactions and 180 genes.

90. anteisopentadecanoyl-lipoteichoic acid synthesis (n=24), linked, N-acetylglucosamine substituted, EC 2.7.8.-
   Anteisopentadecanoyllipoteichoic acid (n=24), linked, unsubstituted + 24 UDP-N-acetylglucosamine <=> Anteisopentadecanoyllipoteichoic acid (n=24), linked, N-acetyl-D-glucosamine + 24 UDP  (cytosol)
   Genes: WP_014016852.1

91. guanylate kinase (GMP:dATP)
   H+ + dATP + GMP <=> GDP + dADP  (cytosol)
   Genes: WP_014016713.1

92. 6-methyl-3-hydroxy-octanoyl-ACP hydro-lyase, EC 4.2.1.0
   6-methyl-3-hydroxy-octanoyl-ACP <=> 6-methyl-trans-oct-2-enoyl-ACP + H2O  (cytosol)
   Genes: WP_027894716.1

93. RNA transcription
   => RNA transcription  (cytosol)
   Genes: (WP_027895364.1 or WP_014015728.1) and WP_014015472.1 and WP_014015036.1 and WP_027895623.1 and WP_014015762.1 and (WP_027895364.1 or WP_014015728.1) and WP_022496950.1

94. murein D,D-carboxypeptidase (murein5p4p) (periplasm), EC 3.4.16.4
   two linked disacharide pentapeptide and tetrapeptide murein units (uncrosslinked, middle of chain) + H2O <=> D-Alanine + two linked disacharide tetrapeptide murein units (uncrosslinked, middle of chain)  (cytosol)
   Genes: WP_027895805.1 or WP_027895309.1 or WP_027894991.1

95. UDP-N-acetylmuramoyl-L-alanyl-D-gamma-glutamyl-meso-2,6-diaminopimelate-D-alanine L,D-carboxypeptidase
   UDP-N-acetylmuramoyl-L-alanyl-D-gamma-glutamyl-meso-2,6-diaminopimelate-D-alanine + H2O <=> UDP-N-acetylmuramoyl-L-alanyl-D-gamma-glutamyl-meso-2-6-diaminopimelate + D-Alanine  (cytosol)
   Genes: WP_072023492.1 or WP_027894671.1

96. murein D,D-carboxypeptidase (murein5px4p) (periplasm), EC 3.4.16.4
   two disacharide linked murein units, pentapeptide crosslinked tetrapeptide (A2pm->D-ala) (middle of chain) + H2O <=> D-Alanine + two disacharide linked murein units, tetrapeptide corsslinked tetrapeptide (A2pm->D-ala) (middle of chain)  (cytosol)
   Genes: WP_027895805.1 or WP_027895309.1 or WP_027894991.1

97. D-alanine-poly(phosphoribitol) ligase, EC 6.1.1.13
   45 ATP + 45 D-Alanine + Prenol-45n teichoic acid => Prenol-45n teichoic acid-alanine substituted + 45 PPi + 45 AMP + 90 H+  (cytosol)

98. stearoyl-lipoteichoic acid synthesis (n=24), unlinked, D-alanine substituted
   24 ATP + 24 D-Alanine + Stearoyllipoteichoic acid (n=24), linked, unsubstituted => 24 PPi + 24 AMP + 48 H+ + Stearoyllipoteichoic acid (n=24), linked, D-alanine substituted  (cytosol)

99. murein D,D-endopeptidase (murein4px4p) (periplasm)
   two disacharide linked murein units, tetrapeptide corsslinked tetrapeptide (A2pm->D-ala) (middle of chain) + H2O <=> two linked disacharide tetrapeptide murein units (uncrosslinked, middle of chain)  (cytosol)
   Genes: WP_027895805.1 or WP_027895309.1 or WP_027894991.1

100. 3-hydroxyacyl-[acyl-carrier-protein] dehydratase (n-C18:1), EC 4.2.1.61
   (R)-3-hydroxy-cis-vacc-11-enoyl-[acyl-carrier protein] <=> trans-3-cis-11-vacceoyl-[acyl-carrier protein] + H2O  (cytosol)
   Genes: WP_027894716.1

101. CDP-diacylglycerol synthetase (n-C12:0), EC 2.7.7.41
   1,2-didodecanoyl-sn-glycerol 3-phosphate + CTP => CDP-1,2-didodecanoylglycerol + PPi + H+  (cytosol)
   Genes: WP_027894652.1

102. aldehyde dehydrogenase (aminoacetaldehyde, NAD)
   Aminoacetaldehyde + H2O + NAD => NADH + Glycine + 2 H+  (cytosol)
   Genes: WP_027895591.1

103. Acetyl-CoA:maltose O-acetyltransferase, EC 2.3.1.79
   Acetyl-CoA + Maltose => Acetyl-maltose + CoA  (cytosol)
   Genes: WP_027895564.1

104. aminopeptidase, EC 3.4.13.18
   Ala-Leu + H2O => L-Leucine + L-Alanine  (cytosol)
   Genes: WP_014015757.1 or WP_022498322.1 or WP_022496982.1

105. FACOAL170(anteiso), EC 6.2.1.3
   fa12 + ATP + CoA => fa12coa + PPi + AMP  (cytosol)
   Genes: WP_014015317.1

106. Protein biosynthesis
   => Protein biosynthesis  (cytosol)
   Genes: (WP_014016973.1 and WP_014015102.1 and WP_027895144.1 and WP_027895663.1 and WP_014015538.1 and WP_027894861.1 and WP_014015369.1 and WP_014015738.1 and WP_020311207.1 and WP_014015753.1 and WP_014015751.1 and WP_014016752.1 and WP_020311403.1 and WP_014015748.1 and WP_014015987.1 and WP_027895709.1 and WP_014015760.1 and WP_022498300.1 and WP_027895766.1 and WP_014015742.1 and WP_014016180.1 and WP_014015986.1 and WP_014015739.1 and WP_014015734.1 and WP_027895031.1 and WP_014017120.1 and WP_014015735.1 and WP_027894915.1 and WP_014015726.1 and WP_022497722.1 and WP_014015745.1 and WP_027895030.1 and WP_020310268.1 and WP_014015699.1 and WP_014016159.1 and WP_014015737.1 and WP_022497395.1 and WP_014015747.1 and WP_014017106.1 and WP_027895362.1 and WP_014016837.1 and WP_014015736.1 and WP_027895708.1 and WP_014015374.1 and WP_027895126.1 and WP_014015741.1 and WP_027894572.1 and WP_014016800.1 and WP_014015744.1 and WP_014015997.1 and WP_014015370.1 and WP_014015750.1 and WP_014016840.1 and WP_014015749.1 and WP_014015536.1 and WP_007391661.1 and WP_014015731.1 and WP_027895122.1 and WP_014016966.1 and WP_020311738.1 and WP_014015763.1 and WP_027894901.1 and WP_027894862.1 and WP_014017132.1 and WP_014014995.1 and WP_014015730.1 and WP_014016138.1 and WP_014015761.1 and WP_014015740.1 and WP_014015862.1 and WP_014015743.1 and WP_027894775.1 and WP_014015746.1) or WP_014015368.1 or WP_020310059.1 or WP_027894738.1 or WP_014015371.1

107. polyphosphate kinase, EC 2.7.4.1
   ATP + Phosphate <=> ADP + PPi  (cytosol)
   Genes: WP_027894654.1

108. dTDP-6-deoxy-L-mannose:NADP+ 4-oxidoreductase, EC 1.1.1.133
   GDP-L-rhamnose + NADP <=> GDP-4-oxo-L-rhamnose + NADPH + H+  (cytosol)
   Genes: WP_027895642.1

109. CDP-diacylglycerol synthetase (n-C16:1), EC 2.7.7.41
   1,2-dihexadec-9-enoyl-sn-glycerol 3-phosphate + CTP => PPi + H+ + CDP-1,2-dihexadec-9-enoylglycerol  (cytosol)
   Genes: WP_027894652.1

110. anteisopentadecanoyl-phosphatidate cytidylyltransferase, EC 2.7.7.41
   1,2-dianteisopentadecanoyl-sn-glycerol 3-phosphate + CTP => PPi + H+ + CDP-1,2-dianteisopentadecanoylglycerol  (cytosol)
   Genes: WP_027894652.1

111. fatty-acid--CoA ligase (hexadecenoate), peroxisomal
   ATP + CoA + hexadecenoate => Hexadecenoyl-CoA + PPi + AMP  (cytosol)
   Genes: WP_014015317.1

112. 1-Deoxy-D-xylulose kinase, EC 2.7.1.-
   1-Deoxy-D-xylulose + ATP => ADP + H+ + 1-deoxy-D-xylulose5-phosphate  (cytosol)
   Genes: WP_027894802.1

113. Arbutin 6-phosphate glucohydrolase, EC 3.2.1.86
   H2O + Arbutin-6P <=> D-glucose-6-phosphate + Quinol  (cytosol)
   Genes: WP_072023491.1

114. D-glucose-6-phosphate aldose-ketose-isomerase, EC 5.3.1.9
   D-glucose-6-phosphate <=> D-fructose-6-phosphate  (cytosol)
   Genes: WP_027895008.1

115. 1-octadec-7-enoyl-sn-glycerol 3-phosphate O-acyltransferase (n-C18:1), EC 2.3.1.51
   Octadecenoyl-ACP + 1-octadec-11-enoyl-sn-glycerol 3-phosphate + H+ => 1,2-dioctadec-11-enoyl-sn-glycerol 3-phosphate + ACP  (cytosol)
   Genes: WP_234025978.1

116. CDP-diacylglycerol synthetase (n-C18:1), EC 2.7.7.41
   CTP + 1,2-dioctadec-11-enoyl-sn-glycerol 3-phosphate => CDP-1,2-dioctadec-11-enoylglycerol + PPi + H+  (cytosol)
   Genes: WP_027894652.1

117. 13-methyl-3-hydroxy-tetra-decanoyl-ACP hydro-lyase, EC 4.2.1.0
   13-methyl-3-hydroxy-tetra-decanoyl-ACP <=> 13-methyl-trans-tetra-dec-2-enoyl-ACP + H2O  (cytosol)
   Genes: WP_027894716.1

118. 6-phospho-beta-glucosidase
   H2O + Salicin-6P => D-glucose-6-phosphate + Saligenin  (cytosol)
   Genes: WP_072023491.1

119. anteisoheptadecanoyl-phosphatidate cytidylyltransferase, EC 2.7.7.41
   1,2-dianteisoheptadecanoyl-sn-glycerol 3-phosphate + CTP => PPi + H+ + CDP-1,2-dianteisoheptadecanoylglycerol  (cytosol)
   Genes: WP_027894652.1

120. 3-hydroxyacyl-[acyl-carrier-protein] dehydratase (n-C18:0), EC 4.2.1.61
   R-3-Hydroxyoctadecanoyl-acyl-carrierprotein- <=> trans-octadec-2-enoyl-[acyl-carrier protein] + H2O  (cytosol)
   Genes: WP_027894716.1

121. 3-Oxooctodecanoyl-ACP:malonyl-[acyl-carrier-protein] C-acyltransferase (decarboxylating), EC 2.3.1.0
   hexadecanoyl-acp + Malonyl-acyl-carrierprotein- => CO2 + ACP + 3-Oxooctodecanoyl-ACP  (cytosol)
   Genes: WP_014015037.1

122. 3-Hydroxyoctodecanoyl-ACP:NADP+ oxidoreductase, EC 1.1.1.0
   3-Oxooctodecanoyl-ACP + NADPH + H+ <=> 3-Hydroxyoctodecanoyl-ACP + NADP  (cytosol)
   Genes: WP_014015040.1

123. trans-Octodec-2-enoyl-ACP hydro-lyase, EC 4.2.1.0
   3-Hydroxyoctodecanoyl-ACP <=> trans-Octodec-2-enoyl-ACP + H2O  (cytosol)
   Genes: WP_027894716.1

124. isopentadecanoyl-lipoteichoic acid synthesis (n=24), linked, N-acetylglucosamine substituted, EC 2.7.8.-
   Isopentadecanoyllipoteichoic acid (n=24), linked, unsubstituted + 24 UDP-N-acetylglucosamine <=> Isopentadecanoyllipoteichoic acid (n=24), linked, N-acetyl-D-glucosamine + 24 UDP  (cytosol)
   Genes: WP_014016852.1

125. 9-methyl-3-hydroxy-decanoyl-ACP hydro-lyase, EC 4.2.1.0
   9-methyl-3-hydroxy-decanoyl-ACP <=> 9-methyl-trans-dec-2-enoyl-ACP + H2O  (cytosol)
   Genes: WP_027894716.1

126. FACOAL140(ISO), EC 6.2.1.3
   fa1 + ATP + CoA => fa1coa + PPi + AMP  (cytosol)
   Genes: WP_014015317.1

127. CDP-diacylglycerol synthetase (n-C16:0), EC 2.7.7.41
   1,2-dihexadecanoyl-sn-glycerol 3-phosphate + CTP => CDP-1,2-dihexadecanoylglycerol + PPi + H+  (cytosol)
   Genes: WP_027894652.1

128. Glycolate oxidase
   Glycolate + Ubiquinone-8 <=> Glyoxalate + Ubiquinol-8  (cytosol)
   Genes: WP_022497697.1 or WP_027894719.1 or WP_014015016.1 or WP_014015113.1 or WP_027895387.1 or WP_014015678.1

129. aldehyde dehydrogenase (glyoxylate, NAD)
   Glyoxalate + H2O + NAD <=> Oxalate + NADH + 2 H+  (cytosol)
   Genes: WP_027895591.1

130. RXN-13329
   NH3 + Glyoxalate => H2O + Iminoglycine  (cytosol)

131. PPTT, EC 2.5.1.-, 2.5.1.33
   Isopentenyldiphosphate + pendp => PPi + H+ + all-trans-Hexaprenyl diphosphate  (cytosol)
   Genes: WP_027895420.1 or WP_014015611.1

132. trans-hexaprenyltranstransferase, EC 2.5.1.-, 2.5.1.30
   Isopentenyldiphosphate + all-trans-Hexaprenyl diphosphate => all-trans-Heptaprenyl diphosphate + PPi + H+  (cytosol)
   Genes: WP_027895420.1 and WP_014015611.1

133. rxn12008, EC 2.5.1.-
   Isopentenyldiphosphate + all-trans-Heptaprenyl diphosphate => PPi + H+ + Farnesylfarnesylgeraniol  (cytosol)

134. Glycerone phosphate phosphohydrolase (alkaline optimum), EC 3.1.3.1, 3.1.3.2
   H2O + Glycerone-phosphate => Phosphate + Glycerone  (cytosol)
   Genes: WP_014015331.1

135. FACOAL170(ISO), EC 6.2.1.3
   fa11 + ATP + CoA => fa11coa + PPi + AMP  (cytosol)
   Genes: WP_014015317.1

136. FACOAL150(ISO), EC 6.2.1.3
   fa3 + ATP + CoA => fa3coa + PPi + AMP  (cytosol)
   Genes: WP_014015317.1

137. isopentadecanoyl-phosphatidate cytidylyltransferase, EC 2.7.7.41
   1,2-diisopentadecanoyl-sn-glycerol 3-phosphate + CTP => PPi + H+ + CDP-1,2-diisopentadecanoylglycerol  (cytosol)
   Genes: WP_027894652.1

138. isohexadecanoyl-lipoteichoic acid synthesis (n=24), linked, N-acetylglucosamine substituted, EC 2.7.8.-
   Isohexadecanoyllipoteichoic acid (n=24), linked, unsubstituted + 24 UDP-N-acetylglucosamine <=> Isohexadecanoyllipoteichoic acid (n=24), linked, N-acetyl-D-glucosamine + 24 UDP  (cytosol)
   Genes: WP_014016852.1

139. murein D,D-endopeptidase (murein4px4px4p) (periplasm)
   three disacharide linked murein units (tetrapeptide crosslinked tetrapeptide (A2pm->D-ala) & tetrapeptide corsslinked tetrapeptide (A2pm->D-ala)) (middle of chain) + H2O <=> three disacharide linked murein units (tetrapeptide crosslinked tetrapeptide (A2pm->D-ala), one uncrosslinked tetrapaptide) (middle of chain)  (cytosol)
   Genes: WP_027895805.1 or WP_027895309.1 or WP_027894991.1

140. 6-phospho-beta-D-glucosyl-(1->4)-D-glucose 6-phosphoglucohydrolase, EC 3.2.1.86
   cellobiose 6-phoshate + H2O => D-Glucose + D-glucose-6-phosphate  (cytosol)
   Genes: WP_072023491.1

141. Amylomaltase (maltohexaose), EC 2.4.1.25
   Maltose + Maltohexaose <=> Maltoheptaose + D-Glucose  (cytosol)
   Genes: WP_027895676.1

142. Maltodextrin phosphorylase (maltohexaose)
   Phosphate + Maltohexaose <=> Glucose-1-phosphate + Maltopentaose  (cytosol)
   Genes: WP_027895677.1

143. Maltodextrin phosphorylase (maltopentaose)
   Maltopentaose + Phosphate <=> Glucose-1-phosphate + Maltotetraose  (cytosol)
   Genes: WP_027895677.1

144. 1,4-alpha-glucan-branching enzyme
   Phosphate + Glycogen <=> Glucose-1-phosphate + glycogen(n-1)  (cytosol)
   Genes: WP_027895677.1

145. glycogen synthase (ADPGlc), EC 2.4.1.21
   glycogen(n-1) + ADPglucose <=> Glycogen + ADP  (cytosol)
   Genes: WP_014016910.1

146. 3-hydroxyacyl-[acyl-carrier-protein] dehydratase (n-C14:1), EC 4.2.1.61
   (R)-3-hydroxy-cis-myristol-7-eoyl-[acyl-carrier protein] <=> trans-3-cis-7-myristoleoyl-[acyl-carrier protein] + H2O  (cytosol)
   Genes: WP_027894716.1

147. Acetamide amidohydrolase, EC 3.5.1.4
   Acetamide + H2O => NH3 + Acetate  (cytosol)
   Genes: WP_027895368.1

148. myristoyl-lipoteichoic acid synthesis (n=24), linked, N-acetylglucosamine substituted, EC 2.7.8.-
   Myristoyllipoteichoic acid (n=24), linked, unsubstituted + 24 UDP-N-acetylglucosamine <=> Myristoyllipoteichoic acid (n=24), linked, N-acetyl-D-glucosamine + 24 UDP  (cytosol)
   Genes: WP_014016852.1

149. 4-amino-2-methyl-5-phosphomethylpyrimidine synthetase
   H2O + NAD + AIR <=> NADH + 2 Formate + 4 H+ + 4-Amino-5-phosphomethyl-2-methylpyrimidine  (cytosol)
   Genes: WP_027895022.1

150. Cobalt-precorrin-2 C(20)-methyltransferase, EC 2.1.1.151
   S-Adenosyl-L-methionine + 2 H+ + Cobalt-precorrin 2 <=> S-Adenosyl-homocysteine + Cobalt-precorrin 3  (cytosol)
   Genes: WP_027895061.1

151. isoheptadecanoyl-phosphatidate cytidylyltransferase, EC 2.7.7.41
   1,2-diisoheptadecanoyl-sn-glycerol 3-phosphate + CTP => PPi + H+ + CDP-1,2-diisoheptadecanoylglycerol  (cytosol)
   Genes: WP_027894652.1

152. isotetradecanoyl-lipoteichoic acid synthesis (n=24), linked, N-acetylglucosamine substituted, EC 2.7.8.-
   Isotetradecanoyllipoteichoic acid (n=24), linked, unsubstituted + 24 UDP-N-acetylglucosamine <=> Isotetradecanoyllipoteichoic acid (n=24), linked, N-acetyl-D-glucosamine + 24 UDP  (cytosol)
   Genes: WP_014016852.1

153. polyphosphate kinase, EC 2.7.4.1
   ATP + PPi + H+ <=> ADP + Triphosphate  (cytosol)
   Genes: WP_027894654.1

154. adenylate kinase (Inorganic triphosphate)
   AMP + Triphosphate <=> ADP + PPi  (cytosol)
   Genes: WP_014015756.1

155. rxn42230_c0, EC 2.5.1.17
   Reduced-Flavoproteins + 2 Cbi(II) + 2 ATP <=> Oxidized-Flavoproteins + 3 H+ + 2 Triphosphate + 2 Adenosyl cobinamide  (cytosol)
   Genes: WP_014015938.1

156. fatty-acid--CoA ligase (octadecenoate)
   octadecenoate + ATP + CoA => Octadecenoyl-CoA + PPi + AMP  (cytosol)
   Genes: WP_014015317.1

157. Nucleoside triphosphate pyrophosphorylase (dttp), EC 3.6.1.-
   H2O + TTP => PPi + 2 H+ + dTMP  (cytosol)
   Genes: WP_014016739.1

158. 4-amino-4-deoxy-alpha-L-arabinopyranosyl ditrans,octacis-undecaprenyl phosphate:lipid IVA 4-amino-4-deoxy-beta-L-arabinopyranosyltransferase, EC 2.4.2.43
   Undecaprenyl phosphate alpha-L-Ara4N + Lipid IV(A) <=> (2Z,6Z,10Z,14Z,18Z,22Z,26Z,30Z,34E,38E)-3,7,11,15,19,23,27,31,35,39,43-undecamethyltetratetraconta-2,6,10,14,18,22,26,30,34,38,42-undecaen-1-yl phosphate + Lipid IIA  (cytosol)
   Genes: WP_027894847.1

159. rxn04132
   5-Hydroxyisourate + H2O => CO2 + H+ + (R)-Allantoin  (cytosol)

160. rxn04133
   H2O + 5-Hydroxyisourate => Allantoin + CO2 + H+  (cytosol)

161. O-Succinylbenzoyl-CoA 1,4-dihydroxy-2-naphthoate-lyase, EC 4.1.3.36
   Succinylbenzoyl-CoA => CoA + 1-4-Dihydroxy-2-naphthoate  (cytosol)

162. TECA4S
   30 UDP-N-acetyl-D-galactosamine + H2O + 30 UDP-glucose => 30 UDP + 30 H+ + 30 UMP + tcam  (cytosol)

163. stearoyl-UDP-glucosyltransferase (monoglucosyl)
   1,2-Diacyl-sn-glycerol dioctadecanoyl + UDP-glucose => Monoglucosyl-1,2 distearoylglycerol + UDP  (cytosol)

164. stearoyl-UDP-glucosyltransferase (diglucosyl)
   UDP-glucose + Monoglucosyl-1,2 distearoylglycerol => UDP + Diglucosyl-1,2 distearoylglycerol  (cytosol)

165. stearoyl-lipoteichoic acid synthesis (n=24), linked, unsubstituted, EC 2.7.8.12
   24 CDPglycerol + Diglucosyl-1,2 distearoylglycerol => 24 CMP + 24 H+ + Stearoyllipoteichoic acid (n=24), linked, unsubstituted  (cytosol)

166. stearoyl-lipoteichoic acid synthesis (n=24), linked, N-acetylglucosamine substituted, EC 2.7.8.-
   Stearoyllipoteichoic acid (n=24), linked, unsubstituted + 24 UDP-N-acetylglucosamine <=> Stearoyllipoteichoic acid (n=24), linked, N-acetyl-D-glucosamine + 24 UDP  (cytosol)
   Genes: WP_014016852.1

167. stearoyl-lipoteichoic acid synthesis (n=24), linked, glucose substituted, EC 2.4.1.52
   24 UDP-glucose + Stearoyllipoteichoic acid (n=24), linked, unsubstituted => 24 UDP + Stearoyllipoteichoic acid (n=24), linked, glucose substituted  (cytosol)

168. diacylglycerol kinase (n-C18:0), EC 2.7.1.107
   ATP + 1,2-Diacyl-sn-glycerol dioctadecanoyl => ADP + 1,2-dioctadecanoyl-sn-glycerol 3-phosphate  (cytosol)

169. CDP-diacylglycerol synthetase (n-C18:0), EC 2.7.7.41
   1,2-dioctadecanoyl-sn-glycerol 3-phosphate + CTP => CDP-1,2-dioctadecanoylglycerol + PPi + H+  (cytosol)
   Genes: WP_027894652.1

170. Adenosine 3',5'-bisphosphate 3'-phosphohydrolase, EC 3.1.3.7
   H2O + Adenosine 3-5-bisphosphate => Phosphate + AMP  (cytosol)

171. CDP-glycerol:poly(glycerophosphate) glycerophosphotransferase, EC 2.7.8.12
   45 CDPglycerol + N-Acetyl-beta-D-mannosaminyl-1,4-N-acetyl-D- glucosaminyldiphosphoundecaprenol => 45 CMP + 45 H+ + Prenol-45n teichoic acid  (cytosol)

172. Poly(glycerol-phosphate) alpha-glucosyltransferase, EC 2.4.1.52
   Prenol-45n teichoic acid + 45 UDP-glucose => 45 UDP + Prenol-45n teichoic acid-glucose substituted  (cytosol)

173. riboflavin synthase alpha chain
   5-Amino-6--5-phosphoribitylaminouracil + 4--1-D-Ribitylamino-5-aminouracil => Phosphate + 2 6-7-Dimethyl-8--1-D-ribityllumazine  (cytosol)

174. CYSTATHIONASE-RXN
   H2O + (2R)-2-azaniumyl-4-{[(2R)-2-azaniumyl-2-carboxylatoethyl]sulfanyl}butanoate => L-Cysteine + L-Homoserine  (cytosol)

175. RXN-7678
   NADP + Chlorophyll b => NADPH + O2 + 7(1)-Hydroxychlorophyll a  (cytosol)

176. rxn47493_c0
   NH3 + phosphoribulosylformimino-AICAR-phosphate => H2O + H+ + D-erythro-imidazol-glycerol-phosphate + AICAR  (cytosol)

177. biotin-carboxyl-carrier-protein:carbon-dioxide ligase (ADP-forming), EC 6.3.4.14
   H2CO3 + Holo-[carboxylase] + ATP => Carboxybiotin-carboxyl-carrier protein + ADP + Phosphate + H+  (cytosol)
   Genes: WP_014015106.1

178. Acetyl-CoA:carbon-dioxide ligase (ADP-forming), EC 6.4.1.2
   Acetyl-CoA + Carboxybiotin-carboxyl-carrier protein => Malonyl-CoA + Holo-[carboxylase]  (cytosol)
   Genes: WP_027895437.1 and WP_027895437.1

179. fumarate reductase, EC 1.3.99.1
   Menaquinol 8 + Fumarate <=> Menaquinone 8 + Succinate  (cytosol)
   Genes: WP_027894813.1

180. fumarate reductase, EC 1.3.99.1
   Fumarate + 2-Demethylmenaquinol 8 <=> 2-Demethylmenaquinone 8 + Succinate  (cytosol)
   Genes: WP_027894813.1

181. Glycolate oxidase
   Glycolate + 2-Demethylmenaquinone 8 => Glyoxalate + 2-Demethylmenaquinol 8  (cytosol)
   Genes: WP_022497697.1 or WP_027894719.1 or WP_014015016.1 or WP_014015113.1 or WP_027895387.1 or WP_014015678.1

182. L-Lactate dehydrogenase (menaquinone), EC 1.1.2.3
   L-Lactate + Menaquinone 8 => Pyruvate + Menaquinol 8  (cytosol)
   Genes: WP_014016246.1 or WP_027894688.1 or WP_027894874.1 or WP_014015320.1

183. Glycolate oxidase
   Glycolate + Menaquinone 8 => Glyoxalate + Menaquinol 8  (cytosol)
   Genes: WP_022497697.1 or WP_027894719.1 or WP_014015016.1 or WP_014015113.1 or WP_027895387.1 or WP_014015678.1